Fatty Acid Metabolism in Mycobacterium tuberculosis H37Rv (part 5 of 5)
Subsystem of ecMycoModel_max (Blanka-Izso/GECKO), a genome-scale metabolic model of Mycobacterium tuberculosis H37Rv. It holds 1401 reactions and 91 genes.
The model file names no subsystems; reactions are grouped by the subsystem or pathway that their identifiers have in BiGG, VMH, KEGG or MetaCyc, so a group may be only a fragment of its pathway.

reaction | equation | compartment | EC | gene rule | PMID
FAD_23_EXP_19 | CoA + FAD + NAD+ + Tridecanoyl-CoA -> Acetyl-CoA + FADH2 + NADH + Undecanoyl Coenzyme A | cytosol | - | fadE22 | -
FAD_23_EXP_2 | CoA + FAD + NAD+ + Tridecanoyl-CoA -> Acetyl-CoA + FADH2 + NADH + Undecanoyl Coenzyme A | cytosol | - | fadE2 | -
FAD_23_EXP_20 | CoA + FAD + NAD+ + Tridecanoyl-CoA -> Acetyl-CoA + FADH2 + NADH + Undecanoyl Coenzyme A | cytosol | - | fadE24 | -
FAD_23_EXP_21 | CoA + FAD + NAD+ + Tridecanoyl-CoA -> Acetyl-CoA + FADH2 + NADH + Undecanoyl Coenzyme A | cytosol | - | fadE23 | -
FAD_23_EXP_22 | CoA + FAD + NAD+ + Tridecanoyl-CoA -> Acetyl-CoA + FADH2 + NADH + Undecanoyl Coenzyme A | cytosol | - | fadE25 | -
FAD_23_EXP_23 | CoA + FAD + NAD+ + Tridecanoyl-CoA -> Acetyl-CoA + FADH2 + NADH + Undecanoyl Coenzyme A | cytosol | - | fadE26 | -
FAD_23_EXP_24 | CoA + FAD + NAD+ + Tridecanoyl-CoA -> Acetyl-CoA + FADH2 + NADH + Undecanoyl Coenzyme A | cytosol | - | fadE27 | -
FAD_23_EXP_25 | CoA + FAD + NAD+ + Tridecanoyl-CoA -> Acetyl-CoA + FADH2 + NADH + Undecanoyl Coenzyme A | cytosol | - | fadE29 | -
FAD_23_EXP_26 | CoA + FAD + NAD+ + Tridecanoyl-CoA -> Acetyl-CoA + FADH2 + NADH + Undecanoyl Coenzyme A | cytosol | - | fadE28 | -
FAD_23_EXP_27 | CoA + FAD + NAD+ + Tridecanoyl-CoA -> Acetyl-CoA + FADH2 + NADH + Undecanoyl Coenzyme A | cytosol | - | fadE30 | -
FAD_23_EXP_28 | CoA + FAD + NAD+ + Tridecanoyl-CoA -> Acetyl-CoA + FADH2 + NADH + Undecanoyl Coenzyme A | cytosol | - | fadE31 | -
FAD_23_EXP_29 | CoA + FAD + NAD+ + Tridecanoyl-CoA -> Acetyl-CoA + FADH2 + NADH + Undecanoyl Coenzyme A | cytosol | - | fadE32 | -
FAD_23_EXP_3 | CoA + FAD + NAD+ + Tridecanoyl-CoA -> Acetyl-CoA + FADH2 + NADH + Undecanoyl Coenzyme A | cytosol | - | Rv0215c | -
FAD_23_EXP_30 | CoA + FAD + NAD+ + Tridecanoyl-CoA -> Acetyl-CoA + FADH2 + NADH + Undecanoyl Coenzyme A | cytosol | - | fadE33 | -
FAD_23_EXP_31 | CoA + FAD + NAD+ + Tridecanoyl-CoA -> Acetyl-CoA + FADH2 + NADH + Undecanoyl Coenzyme A | cytosol | - | fadE34 | -
FAD_23_EXP_32 | CoA + FAD + NAD+ + Tridecanoyl-CoA -> Acetyl-CoA + FADH2 + NADH + Undecanoyl Coenzyme A | cytosol | - | fadE36 | -
FAD_23_EXP_33 | CoA + FAD + NAD+ + Tridecanoyl-CoA -> Acetyl-CoA + FADH2 + NADH + Undecanoyl Coenzyme A | cytosol | - | fadE35 | -
FAD_23_EXP_34 | CoA + FAD + NAD+ + Tridecanoyl-CoA -> Acetyl-CoA + FADH2 + NADH + Undecanoyl Coenzyme A | cytosol | - | fadE8 | -
FAD_23_EXP_35 | CoA + FAD + NAD+ + Tridecanoyl-CoA -> Acetyl-CoA + FADH2 + NADH + Undecanoyl Coenzyme A | cytosol | - | fadE19 and echA1 | -
FAD_23_EXP_36 | CoA + FAD + NAD+ + Tridecanoyl-CoA -> Acetyl-CoA + FADH2 + NADH + Undecanoyl Coenzyme A | cytosol | - | echA2 | -
FAD_23_EXP_37 | CoA + FAD + NAD+ + Tridecanoyl-CoA -> Acetyl-CoA + FADH2 + NADH + Undecanoyl Coenzyme A | cytosol | - | echA3 | -
FAD_23_EXP_38 | CoA + FAD + NAD+ + Tridecanoyl-CoA -> Acetyl-CoA + FADH2 + NADH + Undecanoyl Coenzyme A | cytosol | - | echA4 | -
FAD_23_EXP_39 | CoA + FAD + NAD+ + Tridecanoyl-CoA -> Acetyl-CoA + FADH2 + NADH + Undecanoyl Coenzyme A | cytosol | - | echA5 | -
FAD_23_EXP_4 | CoA + FAD + NAD+ + Tridecanoyl-CoA -> Acetyl-CoA + FADH2 + NADH + Undecanoyl Coenzyme A | cytosol | - | fadE4 | -
FAD_23_EXP_40 | CoA + FAD + NAD+ + Tridecanoyl-CoA -> Acetyl-CoA + FADH2 + NADH + Undecanoyl Coenzyme A | cytosol | - | echA7 | -
FAD_23_EXP_41 | CoA + FAD + NAD+ + Tridecanoyl-CoA -> Acetyl-CoA + FADH2 + NADH + Undecanoyl Coenzyme A | cytosol | - | echA8 | -
FAD_23_EXP_42 | CoA + FAD + NAD+ + Tridecanoyl-CoA -> Acetyl-CoA + FADH2 + NADH + Undecanoyl Coenzyme A | cytosol | - | echA9 | -
FAD_23_EXP_43 | CoA + FAD + NAD+ + Tridecanoyl-CoA -> Acetyl-CoA + FADH2 + NADH + Undecanoyl Coenzyme A | cytosol | - | echA11 | -
FAD_23_EXP_44 | CoA + FAD + NAD+ + Tridecanoyl-CoA -> Acetyl-CoA + FADH2 + NADH + Undecanoyl Coenzyme A | cytosol | - | echA10 | -
FAD_23_EXP_45 | CoA + FAD + NAD+ + Tridecanoyl-CoA -> Acetyl-CoA + FADH2 + NADH + Undecanoyl Coenzyme A | cytosol | - | echA12 | -
FAD_23_EXP_46 | CoA + FAD + NAD+ + Tridecanoyl-CoA -> Acetyl-CoA + FADH2 + NADH + Undecanoyl Coenzyme A | cytosol | - | echA13 | -
FAD_23_EXP_47 | CoA + FAD + NAD+ + Tridecanoyl-CoA -> Acetyl-CoA + FADH2 + NADH + Undecanoyl Coenzyme A | cytosol | - | echA14 | -
FAD_23_EXP_48 | CoA + FAD + NAD+ + Tridecanoyl-CoA -> Acetyl-CoA + FADH2 + NADH + Undecanoyl Coenzyme A | cytosol | - | echA15 | -
FAD_23_EXP_49 | CoA + FAD + NAD+ + Tridecanoyl-CoA -> Acetyl-CoA + FADH2 + NADH + Undecanoyl Coenzyme A | cytosol | - | echA16 | -
FAD_23_EXP_5 | CoA + FAD + NAD+ + Tridecanoyl-CoA -> Acetyl-CoA + FADH2 + NADH + Undecanoyl Coenzyme A | cytosol | - | fadE5 | -
FAD_23_EXP_50 | CoA + FAD + NAD+ + Tridecanoyl-CoA -> Acetyl-CoA + FADH2 + NADH + Undecanoyl Coenzyme A | cytosol | - | echA17 | -
FAD_23_EXP_51 | CoA + FAD + NAD+ + Tridecanoyl-CoA -> Acetyl-CoA + FADH2 + NADH + Undecanoyl Coenzyme A | cytosol | - | echA19 | -
FAD_23_EXP_52 | CoA + FAD + NAD+ + Tridecanoyl-CoA -> Acetyl-CoA + FADH2 + NADH + Undecanoyl Coenzyme A | cytosol | - | echA20 | -
FAD_23_EXP_53 | CoA + FAD + NAD+ + Tridecanoyl-CoA -> Acetyl-CoA + FADH2 + NADH + Undecanoyl Coenzyme A | cytosol | - | echA21 | -
FAD_23_EXP_54 | CoA + FAD + NAD+ + Tridecanoyl-CoA -> Acetyl-CoA + FADH2 + NADH + Undecanoyl Coenzyme A | cytosol | - | echA6 | -
FAD_22_EXP_10 | CoA + FAD + NAD+ + Pentadecanoyl-CoA -> Acetyl-CoA + FADH2 + NADH + Tridecanoyl-CoA | cytosol | - | fadE12 | -
FAD_23_EXP_55 | CoA + FAD + NAD+ + Tridecanoyl-CoA -> Acetyl-CoA + FADH2 + NADH + Undecanoyl Coenzyme A | cytosol | - | Rv3374 | -
FAD_23_EXP_56 | CoA + FAD + NAD+ + Tridecanoyl-CoA -> Acetyl-CoA + FADH2 + NADH + Undecanoyl Coenzyme A | cytosol | - | echA18 and fadB2 | -
FAD_23_EXP_57 | CoA + FAD + NAD+ + Tridecanoyl-CoA -> Acetyl-CoA + FADH2 + NADH + Undecanoyl Coenzyme A | cytosol | - | fadB3 | -
FAD_23_EXP_58 | CoA + FAD + NAD+ + Tridecanoyl-CoA -> Acetyl-CoA + FADH2 + NADH + Undecanoyl Coenzyme A | cytosol | - | fadB5 | -
FAD_23_EXP_59 | CoA + FAD + NAD+ + Tridecanoyl-CoA -> Acetyl-CoA + FADH2 + NADH + Undecanoyl Coenzyme A | cytosol | - | fadB4 and fadA2 | -
FAD_23_EXP_6 | CoA + FAD + NAD+ + Tridecanoyl-CoA -> Acetyl-CoA + FADH2 + NADH + Undecanoyl Coenzyme A | cytosol | - | fadE6 | -
FAD_23_EXP_60 | CoA + FAD + NAD+ + Tridecanoyl-CoA -> Acetyl-CoA + FADH2 + NADH + Undecanoyl Coenzyme A | cytosol | - | fadA3 | -
FAD_23_EXP_61 | CoA + FAD + NAD+ + Tridecanoyl-CoA -> Acetyl-CoA + FADH2 + NADH + Undecanoyl Coenzyme A | cytosol | - | fadA5 | -
FAD_23_EXP_62 | CoA + FAD + NAD+ + Tridecanoyl-CoA -> Acetyl-CoA + FADH2 + NADH + Undecanoyl Coenzyme A | cytosol | - | fadA6 | -
FAD_23_EXP_63 | CoA + FAD + NAD+ + Tridecanoyl-CoA -> Acetyl-CoA + FADH2 + NADH + Undecanoyl Coenzyme A | cytosol | - | fadA4 | -
FAD_23_EXP_64 | CoA + FAD + NAD+ + Tridecanoyl-CoA -> Acetyl-CoA + FADH2 + NADH + Undecanoyl Coenzyme A | cytosol | - | Rv0859 | -
FAD_23_EXP_7 | CoA + FAD + NAD+ + Tridecanoyl-CoA -> Acetyl-CoA + FADH2 + NADH + Undecanoyl Coenzyme A | cytosol | - | fadE7 | -
FAD_23_EXP_8 | CoA + FAD + NAD+ + Tridecanoyl-CoA -> Acetyl-CoA + FADH2 + NADH + Undecanoyl Coenzyme A | cytosol | - | fadE9 | -
FAD_23_EXP_9 | CoA + FAD + NAD+ + Tridecanoyl-CoA -> Acetyl-CoA + FADH2 + NADH + Undecanoyl Coenzyme A | cytosol | - | fadE10 | -
FAD_22_EXP_11 | CoA + FAD + NAD+ + Pentadecanoyl-CoA -> Acetyl-CoA + FADH2 + NADH + Tridecanoyl-CoA | cytosol | - | fadE13 | -
FAD_22_EXP_12 | CoA + FAD + NAD+ + Pentadecanoyl-CoA -> Acetyl-CoA + FADH2 + NADH + Tridecanoyl-CoA | cytosol | - | mbtN | -
FAD_22_EXP_13 | CoA + FAD + NAD+ + Pentadecanoyl-CoA -> Acetyl-CoA + FADH2 + NADH + Tridecanoyl-CoA | cytosol | - | fadE15 | -
FAD_22_EXP_14 | CoA + FAD + NAD+ + Pentadecanoyl-CoA -> Acetyl-CoA + FADH2 + NADH + Tridecanoyl-CoA | cytosol | - | fadE16 | -
FAD_22_EXP_15 | CoA + FAD + NAD+ + Pentadecanoyl-CoA -> Acetyl-CoA + FADH2 + NADH + Tridecanoyl-CoA | cytosol | - | fadE18 | -
FAD_22_EXP_16 | CoA + FAD + NAD+ + Pentadecanoyl-CoA -> Acetyl-CoA + FADH2 + NADH + Tridecanoyl-CoA | cytosol | - | fadE17 | -
FAD_22_EXP_17 | CoA + FAD + NAD+ + Pentadecanoyl-CoA -> Acetyl-CoA + FADH2 + NADH + Tridecanoyl-CoA | cytosol | - | fadE20 | -
FAD_22_EXP_18 | CoA + FAD + NAD+ + Pentadecanoyl-CoA -> Acetyl-CoA + FADH2 + NADH + Tridecanoyl-CoA | cytosol | - | fadE21 | -
FAD_22_EXP_19 | CoA + FAD + NAD+ + Pentadecanoyl-CoA -> Acetyl-CoA + FADH2 + NADH + Tridecanoyl-CoA | cytosol | - | fadE22 | -
FAD_22_EXP_2 | CoA + FAD + NAD+ + Pentadecanoyl-CoA -> Acetyl-CoA + FADH2 + NADH + Tridecanoyl-CoA | cytosol | - | fadE2 | -
FAD_22_EXP_20 | CoA + FAD + NAD+ + Pentadecanoyl-CoA -> Acetyl-CoA + FADH2 + NADH + Tridecanoyl-CoA | cytosol | - | fadE24 | -
FAD_22_EXP_21 | CoA + FAD + NAD+ + Pentadecanoyl-CoA -> Acetyl-CoA + FADH2 + NADH + Tridecanoyl-CoA | cytosol | - | fadE23 | -
FAD_22_EXP_22 | CoA + FAD + NAD+ + Pentadecanoyl-CoA -> Acetyl-CoA + FADH2 + NADH + Tridecanoyl-CoA | cytosol | - | fadE25 | -
FAD_22_EXP_23 | CoA + FAD + NAD+ + Pentadecanoyl-CoA -> Acetyl-CoA + FADH2 + NADH + Tridecanoyl-CoA | cytosol | - | fadE26 | -
FAD_22_EXP_24 | CoA + FAD + NAD+ + Pentadecanoyl-CoA -> Acetyl-CoA + FADH2 + NADH + Tridecanoyl-CoA | cytosol | - | fadE27 | -
FAD_22_EXP_25 | CoA + FAD + NAD+ + Pentadecanoyl-CoA -> Acetyl-CoA + FADH2 + NADH + Tridecanoyl-CoA | cytosol | - | fadE29 | -
FAD_22_EXP_26 | CoA + FAD + NAD+ + Pentadecanoyl-CoA -> Acetyl-CoA + FADH2 + NADH + Tridecanoyl-CoA | cytosol | - | fadE28 | -
FAD_22_EXP_27 | CoA + FAD + NAD+ + Pentadecanoyl-CoA -> Acetyl-CoA + FADH2 + NADH + Tridecanoyl-CoA | cytosol | - | fadE30 | -
FAD_22_EXP_28 | CoA + FAD + NAD+ + Pentadecanoyl-CoA -> Acetyl-CoA + FADH2 + NADH + Tridecanoyl-CoA | cytosol | - | fadE31 | -
FAD_22_EXP_29 | CoA + FAD + NAD+ + Pentadecanoyl-CoA -> Acetyl-CoA + FADH2 + NADH + Tridecanoyl-CoA | cytosol | - | fadE32 | -
FAD_22_EXP_3 | CoA + FAD + NAD+ + Pentadecanoyl-CoA -> Acetyl-CoA + FADH2 + NADH + Tridecanoyl-CoA | cytosol | - | Rv0215c | -
FAD_22_EXP_30 | CoA + FAD + NAD+ + Pentadecanoyl-CoA -> Acetyl-CoA + FADH2 + NADH + Tridecanoyl-CoA | cytosol | - | fadE33 | -
FAD_22_EXP_31 | CoA + FAD + NAD+ + Pentadecanoyl-CoA -> Acetyl-CoA + FADH2 + NADH + Tridecanoyl-CoA | cytosol | - | fadE34 | -
FAD_22_EXP_32 | CoA + FAD + NAD+ + Pentadecanoyl-CoA -> Acetyl-CoA + FADH2 + NADH + Tridecanoyl-CoA | cytosol | - | fadE36 | -
FAD_22_EXP_33 | CoA + FAD + NAD+ + Pentadecanoyl-CoA -> Acetyl-CoA + FADH2 + NADH + Tridecanoyl-CoA | cytosol | - | fadE35 | -
FAD_22_EXP_34 | CoA + FAD + NAD+ + Pentadecanoyl-CoA -> Acetyl-CoA + FADH2 + NADH + Tridecanoyl-CoA | cytosol | - | fadE8 | -
FAD_22_EXP_35 | CoA + FAD + NAD+ + Pentadecanoyl-CoA -> Acetyl-CoA + FADH2 + NADH + Tridecanoyl-CoA | cytosol | - | fadE19 and echA1 | -
FAD_22_EXP_36 | CoA + FAD + NAD+ + Pentadecanoyl-CoA -> Acetyl-CoA + FADH2 + NADH + Tridecanoyl-CoA | cytosol | - | echA2 | -
FAD_22_EXP_37 | CoA + FAD + NAD+ + Pentadecanoyl-CoA -> Acetyl-CoA + FADH2 + NADH + Tridecanoyl-CoA | cytosol | - | echA3 | -
FAD_22_EXP_38 | CoA + FAD + NAD+ + Pentadecanoyl-CoA -> Acetyl-CoA + FADH2 + NADH + Tridecanoyl-CoA | cytosol | - | echA4 | -
FAD_22_EXP_39 | CoA + FAD + NAD+ + Pentadecanoyl-CoA -> Acetyl-CoA + FADH2 + NADH + Tridecanoyl-CoA | cytosol | - | echA5 | -
FAD_22_EXP_4 | CoA + FAD + NAD+ + Pentadecanoyl-CoA -> Acetyl-CoA + FADH2 + NADH + Tridecanoyl-CoA | cytosol | - | fadE4 | -
FAD_22_EXP_40 | CoA + FAD + NAD+ + Pentadecanoyl-CoA -> Acetyl-CoA + FADH2 + NADH + Tridecanoyl-CoA | cytosol | - | echA7 | -
FAD_22_EXP_41 | CoA + FAD + NAD+ + Pentadecanoyl-CoA -> Acetyl-CoA + FADH2 + NADH + Tridecanoyl-CoA | cytosol | - | echA8 | -
FAD_22_EXP_42 | CoA + FAD + NAD+ + Pentadecanoyl-CoA -> Acetyl-CoA + FADH2 + NADH + Tridecanoyl-CoA | cytosol | - | echA9 | -
FAD_22_EXP_43 | CoA + FAD + NAD+ + Pentadecanoyl-CoA -> Acetyl-CoA + FADH2 + NADH + Tridecanoyl-CoA | cytosol | - | echA11 | -
FAD_22_EXP_44 | CoA + FAD + NAD+ + Pentadecanoyl-CoA -> Acetyl-CoA + FADH2 + NADH + Tridecanoyl-CoA | cytosol | - | echA10 | -
FAD_22_EXP_45 | CoA + FAD + NAD+ + Pentadecanoyl-CoA -> Acetyl-CoA + FADH2 + NADH + Tridecanoyl-CoA | cytosol | - | echA12 | -
FAD_22_EXP_46 | CoA + FAD + NAD+ + Pentadecanoyl-CoA -> Acetyl-CoA + FADH2 + NADH + Tridecanoyl-CoA | cytosol | - | echA13 | -
FAD_22_EXP_47 | CoA + FAD + NAD+ + Pentadecanoyl-CoA -> Acetyl-CoA + FADH2 + NADH + Tridecanoyl-CoA | cytosol | - | echA14 | -
FAD_22_EXP_48 | CoA + FAD + NAD+ + Pentadecanoyl-CoA -> Acetyl-CoA + FADH2 + NADH + Tridecanoyl-CoA | cytosol | - | echA15 | -
FAD_22_EXP_49 | CoA + FAD + NAD+ + Pentadecanoyl-CoA -> Acetyl-CoA + FADH2 + NADH + Tridecanoyl-CoA | cytosol | - | echA16 | -
FAD_22_EXP_5 | CoA + FAD + NAD+ + Pentadecanoyl-CoA -> Acetyl-CoA + FADH2 + NADH + Tridecanoyl-CoA | cytosol | - | fadE5 | -
FAD_22_EXP_50 | CoA + FAD + NAD+ + Pentadecanoyl-CoA -> Acetyl-CoA + FADH2 + NADH + Tridecanoyl-CoA | cytosol | - | echA17 | -
FAD_22_EXP_51 | CoA + FAD + NAD+ + Pentadecanoyl-CoA -> Acetyl-CoA + FADH2 + NADH + Tridecanoyl-CoA | cytosol | - | echA19 | -
FAD_22_EXP_52 | CoA + FAD + NAD+ + Pentadecanoyl-CoA -> Acetyl-CoA + FADH2 + NADH + Tridecanoyl-CoA | cytosol | - | echA20 | -
FAD_22_EXP_53 | CoA + FAD + NAD+ + Pentadecanoyl-CoA -> Acetyl-CoA + FADH2 + NADH + Tridecanoyl-CoA | cytosol | - | echA21 | -
FAD_22_EXP_54 | CoA + FAD + NAD+ + Pentadecanoyl-CoA -> Acetyl-CoA + FADH2 + NADH + Tridecanoyl-CoA | cytosol | - | echA6 | -
FAD_21_EXP_10 | CoA + FAD + Heptadecanoyl-CoA + NAD+ -> Acetyl-CoA + FADH2 + NADH + Pentadecanoyl-CoA | cytosol | - | fadE12 | -
FAD_22_EXP_55 | CoA + FAD + NAD+ + Pentadecanoyl-CoA -> Acetyl-CoA + FADH2 + NADH + Tridecanoyl-CoA | cytosol | - | Rv3374 | -
FAD_22_EXP_56 | CoA + FAD + NAD+ + Pentadecanoyl-CoA -> Acetyl-CoA + FADH2 + NADH + Tridecanoyl-CoA | cytosol | - | echA18 and fadB2 | -
FAD_22_EXP_57 | CoA + FAD + NAD+ + Pentadecanoyl-CoA -> Acetyl-CoA + FADH2 + NADH + Tridecanoyl-CoA | cytosol | - | fadB3 | -
FAD_22_EXP_58 | CoA + FAD + NAD+ + Pentadecanoyl-CoA -> Acetyl-CoA + FADH2 + NADH + Tridecanoyl-CoA | cytosol | - | fadB5 | -
FAD_22_EXP_59 | CoA + FAD + NAD+ + Pentadecanoyl-CoA -> Acetyl-CoA + FADH2 + NADH + Tridecanoyl-CoA | cytosol | - | fadB4 and fadA2 | -
FAD_22_EXP_6 | CoA + FAD + NAD+ + Pentadecanoyl-CoA -> Acetyl-CoA + FADH2 + NADH + Tridecanoyl-CoA | cytosol | - | fadE6 | -
FAD_22_EXP_60 | CoA + FAD + NAD+ + Pentadecanoyl-CoA -> Acetyl-CoA + FADH2 + NADH + Tridecanoyl-CoA | cytosol | - | fadA3 | -
FAD_22_EXP_61 | CoA + FAD + NAD+ + Pentadecanoyl-CoA -> Acetyl-CoA + FADH2 + NADH + Tridecanoyl-CoA | cytosol | - | fadA5 | -
FAD_22_EXP_62 | CoA + FAD + NAD+ + Pentadecanoyl-CoA -> Acetyl-CoA + FADH2 + NADH + Tridecanoyl-CoA | cytosol | - | fadA6 | -
FAD_22_EXP_63 | CoA + FAD + NAD+ + Pentadecanoyl-CoA -> Acetyl-CoA + FADH2 + NADH + Tridecanoyl-CoA | cytosol | - | fadA4 | -
FAD_22_EXP_64 | CoA + FAD + NAD+ + Pentadecanoyl-CoA -> Acetyl-CoA + FADH2 + NADH + Tridecanoyl-CoA | cytosol | - | Rv0859 | -
FAD_22_EXP_7 | CoA + FAD + NAD+ + Pentadecanoyl-CoA -> Acetyl-CoA + FADH2 + NADH + Tridecanoyl-CoA | cytosol | - | fadE7 | -
FAD_22_EXP_8 | CoA + FAD + NAD+ + Pentadecanoyl-CoA -> Acetyl-CoA + FADH2 + NADH + Tridecanoyl-CoA | cytosol | - | fadE9 | -
FAD_22_EXP_9 | CoA + FAD + NAD+ + Pentadecanoyl-CoA -> Acetyl-CoA + FADH2 + NADH + Tridecanoyl-CoA | cytosol | - | fadE10 | -
FAD_21_EXP_11 | CoA + FAD + Heptadecanoyl-CoA + NAD+ -> Acetyl-CoA + FADH2 + NADH + Pentadecanoyl-CoA | cytosol | - | fadE13 | -
FAD_21_EXP_12 | CoA + FAD + Heptadecanoyl-CoA + NAD+ -> Acetyl-CoA + FADH2 + NADH + Pentadecanoyl-CoA | cytosol | - | mbtN | -
FAD_21_EXP_13 | CoA + FAD + Heptadecanoyl-CoA + NAD+ -> Acetyl-CoA + FADH2 + NADH + Pentadecanoyl-CoA | cytosol | - | fadE15 | -
FAD_21_EXP_14 | CoA + FAD + Heptadecanoyl-CoA + NAD+ -> Acetyl-CoA + FADH2 + NADH + Pentadecanoyl-CoA | cytosol | - | fadE16 | -
FAD_21_EXP_15 | CoA + FAD + Heptadecanoyl-CoA + NAD+ -> Acetyl-CoA + FADH2 + NADH + Pentadecanoyl-CoA | cytosol | - | fadE18 | -
FAD_21_EXP_16 | CoA + FAD + Heptadecanoyl-CoA + NAD+ -> Acetyl-CoA + FADH2 + NADH + Pentadecanoyl-CoA | cytosol | - | fadE17 | -
FAD_21_EXP_17 | CoA + FAD + Heptadecanoyl-CoA + NAD+ -> Acetyl-CoA + FADH2 + NADH + Pentadecanoyl-CoA | cytosol | - | fadE20 | -
FAD_21_EXP_18 | CoA + FAD + Heptadecanoyl-CoA + NAD+ -> Acetyl-CoA + FADH2 + NADH + Pentadecanoyl-CoA | cytosol | - | fadE21 | -
FAD_21_EXP_19 | CoA + FAD + Heptadecanoyl-CoA + NAD+ -> Acetyl-CoA + FADH2 + NADH + Pentadecanoyl-CoA | cytosol | - | fadE22 | -
FAD_21_EXP_2 | CoA + FAD + Heptadecanoyl-CoA + NAD+ -> Acetyl-CoA + FADH2 + NADH + Pentadecanoyl-CoA | cytosol | - | fadE2 | -
FAD_21_EXP_20 | CoA + FAD + Heptadecanoyl-CoA + NAD+ -> Acetyl-CoA + FADH2 + NADH + Pentadecanoyl-CoA | cytosol | - | fadE24 | -
FAD_21_EXP_21 | CoA + FAD + Heptadecanoyl-CoA + NAD+ -> Acetyl-CoA + FADH2 + NADH + Pentadecanoyl-CoA | cytosol | - | fadE23 | -
FAD_21_EXP_22 | CoA + FAD + Heptadecanoyl-CoA + NAD+ -> Acetyl-CoA + FADH2 + NADH + Pentadecanoyl-CoA | cytosol | - | fadE25 | -
FAD_21_EXP_23 | CoA + FAD + Heptadecanoyl-CoA + NAD+ -> Acetyl-CoA + FADH2 + NADH + Pentadecanoyl-CoA | cytosol | - | fadE26 | -
FAD_21_EXP_24 | CoA + FAD + Heptadecanoyl-CoA + NAD+ -> Acetyl-CoA + FADH2 + NADH + Pentadecanoyl-CoA | cytosol | - | fadE27 | -
FAD_21_EXP_25 | CoA + FAD + Heptadecanoyl-CoA + NAD+ -> Acetyl-CoA + FADH2 + NADH + Pentadecanoyl-CoA | cytosol | - | fadE29 | -
FAD_21_EXP_26 | CoA + FAD + Heptadecanoyl-CoA + NAD+ -> Acetyl-CoA + FADH2 + NADH + Pentadecanoyl-CoA | cytosol | - | fadE28 | -
FAD_21_EXP_27 | CoA + FAD + Heptadecanoyl-CoA + NAD+ -> Acetyl-CoA + FADH2 + NADH + Pentadecanoyl-CoA | cytosol | - | fadE30 | -
FAD_21_EXP_28 | CoA + FAD + Heptadecanoyl-CoA + NAD+ -> Acetyl-CoA + FADH2 + NADH + Pentadecanoyl-CoA | cytosol | - | fadE31 | -
FAD_21_EXP_29 | CoA + FAD + Heptadecanoyl-CoA + NAD+ -> Acetyl-CoA + FADH2 + NADH + Pentadecanoyl-CoA | cytosol | - | fadE32 | -
FAD_21_EXP_3 | CoA + FAD + Heptadecanoyl-CoA + NAD+ -> Acetyl-CoA + FADH2 + NADH + Pentadecanoyl-CoA | cytosol | - | Rv0215c | -
FAD_21_EXP_30 | CoA + FAD + Heptadecanoyl-CoA + NAD+ -> Acetyl-CoA + FADH2 + NADH + Pentadecanoyl-CoA | cytosol | - | fadE33 | -
FAD_21_EXP_31 | CoA + FAD + Heptadecanoyl-CoA + NAD+ -> Acetyl-CoA + FADH2 + NADH + Pentadecanoyl-CoA | cytosol | - | fadE34 | -
FAD_21_EXP_32 | CoA + FAD + Heptadecanoyl-CoA + NAD+ -> Acetyl-CoA + FADH2 + NADH + Pentadecanoyl-CoA | cytosol | - | fadE36 | -
FAD_21_EXP_33 | CoA + FAD + Heptadecanoyl-CoA + NAD+ -> Acetyl-CoA + FADH2 + NADH + Pentadecanoyl-CoA | cytosol | - | fadE35 | -
FAD_21_EXP_34 | CoA + FAD + Heptadecanoyl-CoA + NAD+ -> Acetyl-CoA + FADH2 + NADH + Pentadecanoyl-CoA | cytosol | - | fadE8 | -
FAD_21_EXP_35 | CoA + FAD + Heptadecanoyl-CoA + NAD+ -> Acetyl-CoA + FADH2 + NADH + Pentadecanoyl-CoA | cytosol | - | fadE19 and echA1 | -
FAD_21_EXP_36 | CoA + FAD + Heptadecanoyl-CoA + NAD+ -> Acetyl-CoA + FADH2 + NADH + Pentadecanoyl-CoA | cytosol | - | echA2 | -
FAD_21_EXP_37 | CoA + FAD + Heptadecanoyl-CoA + NAD+ -> Acetyl-CoA + FADH2 + NADH + Pentadecanoyl-CoA | cytosol | - | echA3 | -
FAD_21_EXP_38 | CoA + FAD + Heptadecanoyl-CoA + NAD+ -> Acetyl-CoA + FADH2 + NADH + Pentadecanoyl-CoA | cytosol | - | echA4 | -
FAD_21_EXP_39 | CoA + FAD + Heptadecanoyl-CoA + NAD+ -> Acetyl-CoA + FADH2 + NADH + Pentadecanoyl-CoA | cytosol | - | echA5 | -
FAD_21_EXP_4 | CoA + FAD + Heptadecanoyl-CoA + NAD+ -> Acetyl-CoA + FADH2 + NADH + Pentadecanoyl-CoA | cytosol | - | fadE4 | -
FAD_21_EXP_40 | CoA + FAD + Heptadecanoyl-CoA + NAD+ -> Acetyl-CoA + FADH2 + NADH + Pentadecanoyl-CoA | cytosol | - | echA7 | -
FAD_21_EXP_41 | CoA + FAD + Heptadecanoyl-CoA + NAD+ -> Acetyl-CoA + FADH2 + NADH + Pentadecanoyl-CoA | cytosol | - | echA8 | -
FAD_21_EXP_42 | CoA + FAD + Heptadecanoyl-CoA + NAD+ -> Acetyl-CoA + FADH2 + NADH + Pentadecanoyl-CoA | cytosol | - | echA9 | -
FAD_21_EXP_43 | CoA + FAD + Heptadecanoyl-CoA + NAD+ -> Acetyl-CoA + FADH2 + NADH + Pentadecanoyl-CoA | cytosol | - | echA11 | -
FAD_21_EXP_44 | CoA + FAD + Heptadecanoyl-CoA + NAD+ -> Acetyl-CoA + FADH2 + NADH + Pentadecanoyl-CoA | cytosol | - | echA10 | -
FAD_21_EXP_45 | CoA + FAD + Heptadecanoyl-CoA + NAD+ -> Acetyl-CoA + FADH2 + NADH + Pentadecanoyl-CoA | cytosol | - | echA12 | -
FAD_21_EXP_46 | CoA + FAD + Heptadecanoyl-CoA + NAD+ -> Acetyl-CoA + FADH2 + NADH + Pentadecanoyl-CoA | cytosol | - | echA13 | -
FAD_21_EXP_47 | CoA + FAD + Heptadecanoyl-CoA + NAD+ -> Acetyl-CoA + FADH2 + NADH + Pentadecanoyl-CoA | cytosol | - | echA14 | -
FAD_21_EXP_48 | CoA + FAD + Heptadecanoyl-CoA + NAD+ -> Acetyl-CoA + FADH2 + NADH + Pentadecanoyl-CoA | cytosol | - | echA15 | -
FAD_21_EXP_49 | CoA + FAD + Heptadecanoyl-CoA + NAD+ -> Acetyl-CoA + FADH2 + NADH + Pentadecanoyl-CoA | cytosol | - | echA16 | -
FAD_21_EXP_5 | CoA + FAD + Heptadecanoyl-CoA + NAD+ -> Acetyl-CoA + FADH2 + NADH + Pentadecanoyl-CoA | cytosol | - | fadE5 | -
FAD_21_EXP_50 | CoA + FAD + Heptadecanoyl-CoA + NAD+ -> Acetyl-CoA + FADH2 + NADH + Pentadecanoyl-CoA | cytosol | - | echA17 | -
FAD_21_EXP_51 | CoA + FAD + Heptadecanoyl-CoA + NAD+ -> Acetyl-CoA + FADH2 + NADH + Pentadecanoyl-CoA | cytosol | - | echA19 | -
FAD_21_EXP_52 | CoA + FAD + Heptadecanoyl-CoA + NAD+ -> Acetyl-CoA + FADH2 + NADH + Pentadecanoyl-CoA | cytosol | - | echA20 | -
FAD_21_EXP_53 | CoA + FAD + Heptadecanoyl-CoA + NAD+ -> Acetyl-CoA + FADH2 + NADH + Pentadecanoyl-CoA | cytosol | - | echA21 | -
FAD_21_EXP_54 | CoA + FAD + Heptadecanoyl-CoA + NAD+ -> Acetyl-CoA + FADH2 + NADH + Pentadecanoyl-CoA | cytosol | - | echA6 | -
FAD_20_EXP_10 | CoA + FAD + NAD+ + Nonadecan-1-ol-CoA -> Acetyl-CoA + FADH2 + Heptadecanoyl-CoA + NADH | cytosol | - | fadE12 | -
FAD_21_EXP_55 | CoA + FAD + Heptadecanoyl-CoA + NAD+ -> Acetyl-CoA + FADH2 + NADH + Pentadecanoyl-CoA | cytosol | - | Rv3374 | -
FAD_21_EXP_56 | CoA + FAD + Heptadecanoyl-CoA + NAD+ -> Acetyl-CoA + FADH2 + NADH + Pentadecanoyl-CoA | cytosol | - | echA18 and fadB2 | -
FAD_21_EXP_57 | CoA + FAD + Heptadecanoyl-CoA + NAD+ -> Acetyl-CoA + FADH2 + NADH + Pentadecanoyl-CoA | cytosol | - | fadB3 | -
FAD_21_EXP_58 | CoA + FAD + Heptadecanoyl-CoA + NAD+ -> Acetyl-CoA + FADH2 + NADH + Pentadecanoyl-CoA | cytosol | - | fadB5 | -
FAD_21_EXP_59 | CoA + FAD + Heptadecanoyl-CoA + NAD+ -> Acetyl-CoA + FADH2 + NADH + Pentadecanoyl-CoA | cytosol | - | fadB4 and fadA2 | -
FAD_21_EXP_6 | CoA + FAD + Heptadecanoyl-CoA + NAD+ -> Acetyl-CoA + FADH2 + NADH + Pentadecanoyl-CoA | cytosol | - | fadE6 | -
FAD_21_EXP_60 | CoA + FAD + Heptadecanoyl-CoA + NAD+ -> Acetyl-CoA + FADH2 + NADH + Pentadecanoyl-CoA | cytosol | - | fadA3 | -
FAD_21_EXP_61 | CoA + FAD + Heptadecanoyl-CoA + NAD+ -> Acetyl-CoA + FADH2 + NADH + Pentadecanoyl-CoA | cytosol | - | fadA5 | -
FAD_21_EXP_62 | CoA + FAD + Heptadecanoyl-CoA + NAD+ -> Acetyl-CoA + FADH2 + NADH + Pentadecanoyl-CoA | cytosol | - | fadA6 | -
FAD_21_EXP_63 | CoA + FAD + Heptadecanoyl-CoA + NAD+ -> Acetyl-CoA + FADH2 + NADH + Pentadecanoyl-CoA | cytosol | - | fadA4 | -
FAD_21_EXP_64 | CoA + FAD + Heptadecanoyl-CoA + NAD+ -> Acetyl-CoA + FADH2 + NADH + Pentadecanoyl-CoA | cytosol | - | Rv0859 | -
FAD_21_EXP_7 | CoA + FAD + Heptadecanoyl-CoA + NAD+ -> Acetyl-CoA + FADH2 + NADH + Pentadecanoyl-CoA | cytosol | - | fadE7 | -
FAD_21_EXP_8 | CoA + FAD + Heptadecanoyl-CoA + NAD+ -> Acetyl-CoA + FADH2 + NADH + Pentadecanoyl-CoA | cytosol | - | fadE9 | -
FAD_21_EXP_9 | CoA + FAD + Heptadecanoyl-CoA + NAD+ -> Acetyl-CoA + FADH2 + NADH + Pentadecanoyl-CoA | cytosol | - | fadE10 | -
FAD_20_EXP_11 | CoA + FAD + NAD+ + Nonadecan-1-ol-CoA -> Acetyl-CoA + FADH2 + Heptadecanoyl-CoA + NADH | cytosol | - | fadE13 | -
FAD_20_EXP_12 | CoA + FAD + NAD+ + Nonadecan-1-ol-CoA -> Acetyl-CoA + FADH2 + Heptadecanoyl-CoA + NADH | cytosol | - | mbtN | -
FAD_20_EXP_13 | CoA + FAD + NAD+ + Nonadecan-1-ol-CoA -> Acetyl-CoA + FADH2 + Heptadecanoyl-CoA + NADH | cytosol | - | fadE15 | -
FAD_20_EXP_14 | CoA + FAD + NAD+ + Nonadecan-1-ol-CoA -> Acetyl-CoA + FADH2 + Heptadecanoyl-CoA + NADH | cytosol | - | fadE16 | -
FAD_20_EXP_15 | CoA + FAD + NAD+ + Nonadecan-1-ol-CoA -> Acetyl-CoA + FADH2 + Heptadecanoyl-CoA + NADH | cytosol | - | fadE18 | -
FAD_20_EXP_16 | CoA + FAD + NAD+ + Nonadecan-1-ol-CoA -> Acetyl-CoA + FADH2 + Heptadecanoyl-CoA + NADH | cytosol | - | fadE17 | -
FAD_20_EXP_17 | CoA + FAD + NAD+ + Nonadecan-1-ol-CoA -> Acetyl-CoA + FADH2 + Heptadecanoyl-CoA + NADH | cytosol | - | fadE20 | -
FAD_20_EXP_18 | CoA + FAD + NAD+ + Nonadecan-1-ol-CoA -> Acetyl-CoA + FADH2 + Heptadecanoyl-CoA + NADH | cytosol | - | fadE21 | -
FAD_20_EXP_19 | CoA + FAD + NAD+ + Nonadecan-1-ol-CoA -> Acetyl-CoA + FADH2 + Heptadecanoyl-CoA + NADH | cytosol | - | fadE22 | -
FAD_20_EXP_2 | CoA + FAD + NAD+ + Nonadecan-1-ol-CoA -> Acetyl-CoA + FADH2 + Heptadecanoyl-CoA + NADH | cytosol | - | fadE2 | -
FAD_20_EXP_20 | CoA + FAD + NAD+ + Nonadecan-1-ol-CoA -> Acetyl-CoA + FADH2 + Heptadecanoyl-CoA + NADH | cytosol | - | fadE24 | -
FAD_20_EXP_21 | CoA + FAD + NAD+ + Nonadecan-1-ol-CoA -> Acetyl-CoA + FADH2 + Heptadecanoyl-CoA + NADH | cytosol | - | fadE23 | -
FAD_20_EXP_22 | CoA + FAD + NAD+ + Nonadecan-1-ol-CoA -> Acetyl-CoA + FADH2 + Heptadecanoyl-CoA + NADH | cytosol | - | fadE25 | -
FAD_20_EXP_23 | CoA + FAD + NAD+ + Nonadecan-1-ol-CoA -> Acetyl-CoA + FADH2 + Heptadecanoyl-CoA + NADH | cytosol | - | fadE26 | -
FAD_20_EXP_24 | CoA + FAD + NAD+ + Nonadecan-1-ol-CoA -> Acetyl-CoA + FADH2 + Heptadecanoyl-CoA + NADH | cytosol | - | fadE27 | -
FAD_20_EXP_25 | CoA + FAD + NAD+ + Nonadecan-1-ol-CoA -> Acetyl-CoA + FADH2 + Heptadecanoyl-CoA + NADH | cytosol | - | fadE29 | -
FAD_20_EXP_26 | CoA + FAD + NAD+ + Nonadecan-1-ol-CoA -> Acetyl-CoA + FADH2 + Heptadecanoyl-CoA + NADH | cytosol | - | fadE28 | -
FAD_20_EXP_27 | CoA + FAD + NAD+ + Nonadecan-1-ol-CoA -> Acetyl-CoA + FADH2 + Heptadecanoyl-CoA + NADH | cytosol | - | fadE30 | -
FAD_20_EXP_28 | CoA + FAD + NAD+ + Nonadecan-1-ol-CoA -> Acetyl-CoA + FADH2 + Heptadecanoyl-CoA + NADH | cytosol | - | fadE31 | -
FAD_20_EXP_29 | CoA + FAD + NAD+ + Nonadecan-1-ol-CoA -> Acetyl-CoA + FADH2 + Heptadecanoyl-CoA + NADH | cytosol | - | fadE32 | -
FAD_20_EXP_3 | CoA + FAD + NAD+ + Nonadecan-1-ol-CoA -> Acetyl-CoA + FADH2 + Heptadecanoyl-CoA + NADH | cytosol | - | Rv0215c | -
FAD_20_EXP_30 | CoA + FAD + NAD+ + Nonadecan-1-ol-CoA -> Acetyl-CoA + FADH2 + Heptadecanoyl-CoA + NADH | cytosol | - | fadE33 | -
FAD_20_EXP_31 | CoA + FAD + NAD+ + Nonadecan-1-ol-CoA -> Acetyl-CoA + FADH2 + Heptadecanoyl-CoA + NADH | cytosol | - | fadE34 | -
FAD_20_EXP_32 | CoA + FAD + NAD+ + Nonadecan-1-ol-CoA -> Acetyl-CoA + FADH2 + Heptadecanoyl-CoA + NADH | cytosol | - | fadE36 | -
FAD_20_EXP_33 | CoA + FAD + NAD+ + Nonadecan-1-ol-CoA -> Acetyl-CoA + FADH2 + Heptadecanoyl-CoA + NADH | cytosol | - | fadE35 | -
FAD_20_EXP_34 | CoA + FAD + NAD+ + Nonadecan-1-ol-CoA -> Acetyl-CoA + FADH2 + Heptadecanoyl-CoA + NADH | cytosol | - | fadE8 | -
FAD_20_EXP_35 | CoA + FAD + NAD+ + Nonadecan-1-ol-CoA -> Acetyl-CoA + FADH2 + Heptadecanoyl-CoA + NADH | cytosol | - | fadE19 and echA1 | -
FAD_20_EXP_36 | CoA + FAD + NAD+ + Nonadecan-1-ol-CoA -> Acetyl-CoA + FADH2 + Heptadecanoyl-CoA + NADH | cytosol | - | echA2 | -
FAD_20_EXP_37 | CoA + FAD + NAD+ + Nonadecan-1-ol-CoA -> Acetyl-CoA + FADH2 + Heptadecanoyl-CoA + NADH | cytosol | - | echA3 | -
FAD_20_EXP_38 | CoA + FAD + NAD+ + Nonadecan-1-ol-CoA -> Acetyl-CoA + FADH2 + Heptadecanoyl-CoA + NADH | cytosol | - | echA4 | -
FAD_20_EXP_39 | CoA + FAD + NAD+ + Nonadecan-1-ol-CoA -> Acetyl-CoA + FADH2 + Heptadecanoyl-CoA + NADH | cytosol | - | echA5 | -
FAD_20_EXP_4 | CoA + FAD + NAD+ + Nonadecan-1-ol-CoA -> Acetyl-CoA + FADH2 + Heptadecanoyl-CoA + NADH | cytosol | - | fadE4 | -
FAD_20_EXP_40 | CoA + FAD + NAD+ + Nonadecan-1-ol-CoA -> Acetyl-CoA + FADH2 + Heptadecanoyl-CoA + NADH | cytosol | - | echA7 | -
FAD_20_EXP_41 | CoA + FAD + NAD+ + Nonadecan-1-ol-CoA -> Acetyl-CoA + FADH2 + Heptadecanoyl-CoA + NADH | cytosol | - | echA8 | -
FAD_20_EXP_42 | CoA + FAD + NAD+ + Nonadecan-1-ol-CoA -> Acetyl-CoA + FADH2 + Heptadecanoyl-CoA + NADH | cytosol | - | echA9 | -
FAD_20_EXP_43 | CoA + FAD + NAD+ + Nonadecan-1-ol-CoA -> Acetyl-CoA + FADH2 + Heptadecanoyl-CoA + NADH | cytosol | - | echA11 | -
FAD_20_EXP_44 | CoA + FAD + NAD+ + Nonadecan-1-ol-CoA -> Acetyl-CoA + FADH2 + Heptadecanoyl-CoA + NADH | cytosol | - | echA10 | -
FAD_20_EXP_45 | CoA + FAD + NAD+ + Nonadecan-1-ol-CoA -> Acetyl-CoA + FADH2 + Heptadecanoyl-CoA + NADH | cytosol | - | echA12 | -
FAD_20_EXP_46 | CoA + FAD + NAD+ + Nonadecan-1-ol-CoA -> Acetyl-CoA + FADH2 + Heptadecanoyl-CoA + NADH | cytosol | - | echA13 | -
FAD_20_EXP_47 | CoA + FAD + NAD+ + Nonadecan-1-ol-CoA -> Acetyl-CoA + FADH2 + Heptadecanoyl-CoA + NADH | cytosol | - | echA14 | -
FAD_20_EXP_48 | CoA + FAD + NAD+ + Nonadecan-1-ol-CoA -> Acetyl-CoA + FADH2 + Heptadecanoyl-CoA + NADH | cytosol | - | echA15 | -
FAD_20_EXP_49 | CoA + FAD + NAD+ + Nonadecan-1-ol-CoA -> Acetyl-CoA + FADH2 + Heptadecanoyl-CoA + NADH | cytosol | - | echA16 | -
FAD_20_EXP_5 | CoA + FAD + NAD+ + Nonadecan-1-ol-CoA -> Acetyl-CoA + FADH2 + Heptadecanoyl-CoA + NADH | cytosol | - | fadE5 | -
FAD_20_EXP_50 | CoA + FAD + NAD+ + Nonadecan-1-ol-CoA -> Acetyl-CoA + FADH2 + Heptadecanoyl-CoA + NADH | cytosol | - | echA17 | -
FAD_20_EXP_51 | CoA + FAD + NAD+ + Nonadecan-1-ol-CoA -> Acetyl-CoA + FADH2 + Heptadecanoyl-CoA + NADH | cytosol | - | echA19 | -
FAD_20_EXP_52 | CoA + FAD + NAD+ + Nonadecan-1-ol-CoA -> Acetyl-CoA + FADH2 + Heptadecanoyl-CoA + NADH | cytosol | - | echA20 | -
FAD_20_EXP_53 | CoA + FAD + NAD+ + Nonadecan-1-ol-CoA -> Acetyl-CoA + FADH2 + Heptadecanoyl-CoA + NADH | cytosol | - | echA21 | -
FAD_20_EXP_54 | CoA + FAD + NAD+ + Nonadecan-1-ol-CoA -> Acetyl-CoA + FADH2 + Heptadecanoyl-CoA + NADH | cytosol | - | echA6 | -
FAD_20_EXP_55 | CoA + FAD + NAD+ + Nonadecan-1-ol-CoA -> Acetyl-CoA + FADH2 + Heptadecanoyl-CoA + NADH | cytosol | - | Rv3374 | -
FAD_20_EXP_56 | CoA + FAD + NAD+ + Nonadecan-1-ol-CoA -> Acetyl-CoA + FADH2 + Heptadecanoyl-CoA + NADH | cytosol | - | echA18 and fadB2 | -
FAD_20_EXP_57 | CoA + FAD + NAD+ + Nonadecan-1-ol-CoA -> Acetyl-CoA + FADH2 + Heptadecanoyl-CoA + NADH | cytosol | - | fadB3 | -
FAD_20_EXP_58 | CoA + FAD + NAD+ + Nonadecan-1-ol-CoA -> Acetyl-CoA + FADH2 + Heptadecanoyl-CoA + NADH | cytosol | - | fadB5 | -
FAD_20_EXP_59 | CoA + FAD + NAD+ + Nonadecan-1-ol-CoA -> Acetyl-CoA + FADH2 + Heptadecanoyl-CoA + NADH | cytosol | - | fadB4 and fadA2 | -
FAD_20_EXP_6 | CoA + FAD + NAD+ + Nonadecan-1-ol-CoA -> Acetyl-CoA + FADH2 + Heptadecanoyl-CoA + NADH | cytosol | - | fadE6 | -
FAD_20_EXP_60 | CoA + FAD + NAD+ + Nonadecan-1-ol-CoA -> Acetyl-CoA + FADH2 + Heptadecanoyl-CoA + NADH | cytosol | - | fadA3 | -
FAD_20_EXP_61 | CoA + FAD + NAD+ + Nonadecan-1-ol-CoA -> Acetyl-CoA + FADH2 + Heptadecanoyl-CoA + NADH | cytosol | - | fadA5 | -
FAD_20_EXP_62 | CoA + FAD + NAD+ + Nonadecan-1-ol-CoA -> Acetyl-CoA + FADH2 + Heptadecanoyl-CoA + NADH | cytosol | - | fadA6 | -
FAD_20_EXP_63 | CoA + FAD + NAD+ + Nonadecan-1-ol-CoA -> Acetyl-CoA + FADH2 + Heptadecanoyl-CoA + NADH | cytosol | - | fadA4 | -
FAD_20_EXP_64 | CoA + FAD + NAD+ + Nonadecan-1-ol-CoA -> Acetyl-CoA + FADH2 + Heptadecanoyl-CoA + NADH | cytosol | - | Rv0859 | -
FAD_20_EXP_7 | CoA + FAD + NAD+ + Nonadecan-1-ol-CoA -> Acetyl-CoA + FADH2 + Heptadecanoyl-CoA + NADH | cytosol | - | fadE7 | -
FAD_20_EXP_8 | CoA + FAD + NAD+ + Nonadecan-1-ol-CoA -> Acetyl-CoA + FADH2 + Heptadecanoyl-CoA + NADH | cytosol | - | fadE9 | -
FAD_20_EXP_9 | CoA + FAD + NAD+ + Nonadecan-1-ol-CoA -> Acetyl-CoA + FADH2 + Heptadecanoyl-CoA + NADH | cytosol | - | fadE10 | -
G16MTM1: Glycolipid 1,6-alpha-D-mannosyltransferase | GDP-D-mannose + Phosphatidyl 1D myo inositol (C16:0, C19:0) -> Phosphatidylinositol mannoside (tuberculosis) + GDP + H+ | cytosol | - | pimA | -
G16MTM6 | Phosphatidylinositol mannoside (tuberculosis) + GDP-D-mannose -> Phosphatidylinositol mannoside di-mannose (tuberculosis) + GDP + H+ | cytosol | - | pimB | -
G16MTM7 | Phosphatidylinositol mannoside di-mannose (tuberculosis) + GDP-D-mannose -> Phosphatidylinositol mannoside tri-mannose (tuberculosis) + GDP + H+ | cytosol | - | - | -
G16MTM8 | Phosphatidylinositol mannoside tri-mannose (tuberculosis) + GDP-D-mannose -> Phosphatidylinositol mannoside tetra-mannose (tuberculosis) + GDP + H+ | cytosol | - | - | -
G16MTM9 | Phosphatidylinositol mannoside tetra-mannose (tuberculosis) + GDP-D-mannose -> Phosphatidylinositol mannoside penta-mannose (tuberculosis) + GDP + H+ | cytosol | - | pimE | -
G16MTM10 | Phosphatidylinositol mannoside penta-mannose (tuberculosis) + GDP-D-mannose -> Phosphatidylinositol mannoside hexa-mannose (tuberculosis) + GDP + H+ | cytosol | - | Rv1500 | -
MANAT2 | Phosphatidylinositol mannoside di-mannose (tuberculosis) + Palmitoyl-CoA (n-C16:0CoA) -> Acyl phosphatidylinositol mannoside di-mannose (tuberculosis) + CoA | cytosol | - | Rv2611c | -
G16MTM4 | Acyl phosphatidylinositol mannoside di-mannose (tuberculosis) + (E,E,E,E,E,E,E,Z,Z) decaprenyl mannose phosphate -> Acyl phosphatidylinositol mannoside tri-mannose (tuberculosis) + (E,E,E,E,E,E,E,Z,Z) decaprenyl phosphate + H+ | cytosol | - | - | -
G16MTM5 | Acyl phosphatidylinositol mannoside tri-mannose (tuberculosis) + (E,E,E,E,E,E,E,Z,Z) decaprenyl mannose phosphate -> Acyl phosphatidylinositol mannoside tetra-mannose (tuberculosis) + (E,E,E,E,E,E,E,Z,Z) decaprenyl phosphate + H+ | cytosol | - | - | -
MANAT3 | Acyl phosphatidylinositol mannoside di-mannose (tuberculosis) + Palmitoyl-CoA (n-C16:0CoA) -> Di-acyl phosphatidylinositol mannoside di-mannose (tuberculosis) + CoA | cytosol | - | - | -
MANAT1 | Phosphatidylinositol mannoside (tuberculosis) + Palmitoyl-CoA (n-C16:0CoA) -> Acyl phosphatidylinositol mannoside (tuberculosis) + CoA | cytosol | - | Rv2611c | -
MCD: Malonyl-CoA Decarboxylase cytoplasmic | H+ + Malonyl CoA + 7.92593 prot_Rv2247 + 9.38322 prot_Rv3280 + 3.0058 prot_Rv3281 + 10.0834 prot_Rv3285 + 8.96048 prot_Rv3799c -> Acetyl-CoA + CO2 | cytosol | 4.1.1.9 | accD6 and accD4 and accD5 and accE5 and accA3 | -
PLCD | H2O + Phosphatidyl 1D myo inositol -> 1,2-Diacyl-sn-glycerol (dihexadecanoyl, n-C16:0) + H+ + 1D-myo-Inositol 1-phosphate | cytosol | - | Rv1755c | -
PLIPA1E160 | H2O + Phosphatidylethanolamine (dihexadecanoyl, n-C16:0) -> 2-Acyl-sn-glycero-3-phosphoethanolamine (n-C16:0) + H+ + Hexadecanoate (n-C16:0) | cytosol | 3.1.1.32 | - | -
PLIPA1E180 | H2O + Phosphatidylethanolamine (dioctadecanoyl, n-C18:0) -> 2-Acyl-sn-glycero-3-phosphoethanolamine (n-C18:0) + H+ + Octadecanoate (n-C18:0) | cytosol | 3.1.1.32 | - | -
TDMS1 | 2 H+ + Methoxy mycolate (2 cyclopropanated rings) + Mycolate (2 cyclopropanated rings) + Trehalose -> 2 H2O + Trehalose dimycolate (alpha mycolate + methoxymycolate) | cytosol | - | - | -
TMHAS1 | Trehalose dimycolate (alpha mycolate + methoxymycolate) + Trehalose dimycolate (alpha mycolate + methoxymycolate) + Trehalose -> 2 H2O + Tetramycolyl hexaarabinoside (tdm1 + tdm2 +tre) (Mtb) | cytosol | - | - | -
TMHAS2 | Trehalose dimycolate (alpha mycolate + methoxymycolate) + Trehalose dimycolate (alpha mycolate + ketomycolate) + Trehalose -> 2 H2O + Tetramycolyl hexaarabinoside (tdm1 + tdm3 + tre) (Mtb) | cytosol | - | - | -
TMHAS3 | Trehalose dimycolate (alpha mycolate + methoxymycolate) + Trehalose dimycolate (alpha mycolate + methoxymycolate) + Trehalose -> 2 H2O + Tetramycolyl hexaarabinoside (tdm1 + tdm4 + tre) (Mtb) | cytosol | - | - | -
TDMS2 | 2 H+ + Methoxy mycolate (1 cyclopropanated ring) + Mycolate (2 cyclopropanated rings) + Trehalose -> 2 H2O + Trehalose dimycolate (alpha mycolate + methoxymycolate) | cytosol | - | - | -
TMHAS4 | Trehalose dimycolate (alpha mycolate + methoxymycolate) + Trehalose dimycolate (alpha mycolate + ketomycolate) + Trehalose -> 2 H2O + Tetramycolyl hexaarabinoside (tdm2 + tdm3 + tre) (Mtb) | cytosol | - | - | -
TDMS3 | 2 H+ + Keto mycolate (1 cyclopropanated rings) + Mycolate (2 cyclopropanated rings) + Trehalose -> 2 H2O + Trehalose dimycolate (alpha mycolate + ketomycolate) | cytosol | - | - | -
TDMS4 | 2 H+ + Keto mycolate (2 cyclopropanated rings) + Mycolate (2 cyclopropanated rings) + Trehalose -> 2 H2O + Trehalose dimycolate (alpha mycolate + methoxymycolate) | cytosol | - | - | -
PHDCATA | Acyl carrier protein + Phenol palmitic coenzyme A -> CoA + Phenol palmitic acid ACP | cytosol | - | - | -
PHDCATA_REV: PHDCATA (reversible) | CoA + Phenol palmitic acid ACP -> Acyl carrier protein + Phenol palmitic coenzyme A | cytosol | - | - | -